Reactions with no subsystem in Erysipelothrix rhusiopathiae SY1027 (part 11 of 12)
Subsystem of communityA_1313290_3_modelXA_1000569_4_model (LuisSoares/MMinte), a genome-scale metabolic model of Erysipelothrix rhusiopathiae SY1027. It holds 1714 reactions and 1170 genes.

1419. 5 methyl hexanoyl ACP malonyl acyl carrier protein C acyltransferase decarboxylating (modelB_rxn05388_c0)
   Malonyl acyl carrierprotein + 5 methyl hexanoyl ACP -> CO2 + ACP + 7 methyl 3 oxo octanoyl ACP  (cytosol_0)
   Genes: (fig|1000569.4.peg.1082) and (fig|1000569.4.peg.1077)

1420. 7 methyl 3 oxo octanoyl ACP NADP oxidoreductase (modelB_rxn05389_c0)
   NADPH + H + 7 methyl 3 oxo octanoyl ACP <-> NADP + 7 methyl 3 hydroxy octanoyl ACP  (cytosol_0)
   Genes: (fig|1000569.4.peg.939) or (fig|1000569.4.peg.1080)

1421. 7 methyl 3 hydroxy octanoyl ACP hydro lyase (modelB_rxn05390_c0)
   7 methyl 3 hydroxy octanoyl ACP -> H2O + 7 methyl trans oct 2 enoyl ACP  (cytosol_0)
   Genes: unknown gene

1422. 7 methyl trans oct 2 enoyl ACP NADP oxidoreductase A specific (modelB_rxn05391_c0)
   NADPH + H + 7 methyl trans oct 2 enoyl ACP -> NADP + 7 methyl octanoyl ACP  (cytosol_0)
   Genes: unknown gene

1423. 4 methyl hexanoyl ACP malonyl acyl carrier protein C acyltransferase decarboxylating (modelB_rxn05363_c0)
   Malonyl acyl carrierprotein + 4 methyl hexanoyl ACP -> CO2 + ACP + 6 methyl 3 oxo octanoyl ACP  (cytosol_0)
   Genes: (fig|1000569.4.peg.1082) and (fig|1000569.4.peg.1077)

1424. 6 methyl 3 oxo octanoyl ACP NADP oxidoreductase (modelB_rxn05364_c0)
   NADPH + H + 6 methyl 3 oxo octanoyl ACP <-> NADP + 6 methyl 3 hydroxy octanoyl ACP  (cytosol_0)
   Genes: (fig|1000569.4.peg.939) or (fig|1000569.4.peg.1080)

1425. 6 methyl 3 hydroxy octanoyl ACP hydro lyase (modelB_rxn05365_c0)
   6 methyl 3 hydroxy octanoyl ACP -> H2O + 6 methyl trans oct 2 enoyl ACP  (cytosol_0)
   Genes: unknown gene

1426. 6 methyl trans oct 2 enoyl ACP NAD oxidoreductase A specific (modelB_rxn05434_c0)
   NADH + H + 6 methyl trans oct 2 enoyl ACP -> NAD + 6 methyl octanoyl ACP  (cytosol_0)
   Genes: unknown gene

1427. 3 Oxooctodecanoyl ACP malonyl acyl carrier protein C acyltransferase decarboxylating (modelB_rxn05460_c0)
   hexadecanoyl acp + Malonyl acyl carrierprotein -> CO2 + ACP + 3 Oxooctodecanoyl ACP  (cytosol_0)
   Genes: (fig|1000569.4.peg.1082) and (fig|1000569.4.peg.1077)

1428. 3 Hydroxyoctodecanoyl ACP NADP oxidoreductase (modelB_rxn05461_c0)
   NADPH + H + 3 Oxooctodecanoyl ACP <-> NADP + 3 Hydroxyoctodecanoyl ACP  (cytosol_0)
   Genes: (fig|1000569.4.peg.939) or (fig|1000569.4.peg.1080)

1429. Tetradecanoyl acyl carrier protein malonyl acyl carrier protein C acyltransferase decarboxylating (modelB_rxn05344_c0)
   Myristoyl ACP + Malonyl acyl carrierprotein -> CO2 + 3 oxohexadecanoyl acp + ACP  (cytosol_0)
   Genes: ((fig|1000569.4.peg.1082) and (fig|1000569.4.peg.1077)) or RefSeq.1000569.4.NZ_AFUG01000021.CDS.55901.57082.rev

1430. 3R 3 Hydroxypalmitoyl acyl carrier protein NADP oxidoreductase (modelB_rxn05336_c0)
   NADP + R 3 hydroxypalmitoyl acyl carrierprotein <-> NADPH + 3 oxohexadecanoyl acp  (cytosol_0)
   Genes: ((fig|1000569.4.peg.939) or (fig|1000569.4.peg.1080)) or RefSeq.1000569.4.NZ_AFUG01000035.CDS.104612.105355.rev or RefSeq.1000569.4.NZ_AFUG01000021.CDS.55901.57082.rev

1431. 8 methyl nonanoyl ACP malonyl acyl carrier protein C acyltransferase decarboxylating (modelB_rxn05421_c0)
   Malonyl acyl carrierprotein + 8 methyl nonanoyl ACP -> CO2 + ACP + 10 methyl 3 oxo undecanoyl ACP  (cytosol_0)
   Genes: (fig|1000569.4.peg.1082) and (fig|1000569.4.peg.1077)

1432. 10 methyl 3 oxo undecanoyl ACP NADP oxidoreductase (modelB_rxn05422_c0)
   NADPH + H + 10 methyl 3 oxo undecanoyl ACP <-> NADP + 10 methyl 3 hydroxy undecanoyl ACP  (cytosol_0)
   Genes: (fig|1000569.4.peg.939) or (fig|1000569.4.peg.1080)

1433. Octanoyl acyl carrier protein malonyl acyl carrier protein C acyltransferase decarboxylating (modelB_rxn05343_c0)
   Octanoyl ACP + Malonyl acyl carrierprotein -> CO2 + 3 oxodecanoyl acp + ACP  (cytosol_0)
   Genes: ((fig|1000569.4.peg.1082) and (fig|1000569.4.peg.1077)) or RefSeq.1000569.4.NZ_AFUG01000021.CDS.55901.57082.rev

1434. 3R 3 Hydroxydecanoyl acyl carrier protein NADP oxidoreductase (modelB_rxn05338_c0)
   NADP + R 3 Hydroxydecanoyl acyl carrier protein <-> NADPH + H + 3 oxodecanoyl acp  (cytosol_0)
   Genes: ((fig|1000569.4.peg.939) or (fig|1000569.4.peg.1080)) or RefSeq.1000569.4.NZ_AFUG01000035.CDS.104612.105355.rev or RefSeq.1000569.4.NZ_AFUG01000021.CDS.55901.57082.rev

1435. 10 methyl undecanoyl ACP malonyl acyl carrier protein C acyltransferase decarboxylating (modelB_rxn05425_c0)
   Malonyl acyl carrierprotein + 10 methyl undecanoyl ACP -> CO2 + ACP + 12 methyl 3 oxo tridecanoyl ACP  (cytosol_0)
   Genes: (fig|1000569.4.peg.1082) and (fig|1000569.4.peg.1077)

1436. 12 methyl 3 oxo tridecanoyl ACP NADP oxidoreductase (modelB_rxn05426_c0)
   NADPH + H + 12 methyl 3 oxo tridecanoyl ACP <-> NADP + 12 methyl 3 hydroxy tridecanoyl ACP  (cytosol_0)
   Genes: (fig|1000569.4.peg.939) or (fig|1000569.4.peg.1080)

1437. 5 methyl 3 oxo hexanoyl ACP NADP oxidoreductase (modelB_rxn05385_c0)
   NADPH + H + 5 methyl 3 oxo hexanoyl ACP <-> NADP + 5 methyl 3 hydroxy hexanoyl ACP  (cytosol_0)
   Genes: (fig|1000569.4.peg.939) or (fig|1000569.4.peg.1080)

1438. 5 methyl 3 hydroxy hexanoyl ACP hydro lyase (modelB_rxn05386_c0)
   5 methyl 3 hydroxy hexanoyl ACP -> H2O + 5 methyl trans hex 2 enoyl ACP  (cytosol_0)
   Genes: unknown gene

1439. 5 methyl trans hex 2 enoyl ACP NADP oxidoreductase A specific (modelB_rxn05387_c0)
   NADPH + H + 5 methyl trans hex 2 enoyl ACP -> NADP + 5 methyl hexanoyl ACP  (cytosol_0)
   Genes: unknown gene

1440. L lysine carboxy lyase cadaverine forming (modelB_rxn00322_c0)
   L Lysine + H -> CO2 + Cadaverine  (cytosol_0)
   Genes: fig|1000569.4.peg.588

1441. meso 2 6 diaminoheptanedioate carboxy lyase L lysine forming (modelB_rxn00313_c0)
   H + meso 2 6 Diaminopimelate <-> CO2 + L Lysine  (cytosol_0)
   Genes: fig|1000569.4.peg.977

1442. 1R 6R 6 hydroxy 2 succinylcyclohexa 2 4 diene 1 carboxylate hydrolyase 2 succinylbenzoate forming (modelB_rxn02832_c0)
   SHCHC -> H2O + Succinylbenzoate  (cytosol_0)
   Genes: unknown gene

1443. O Succinylbenzoate CoA ligase AMP forming (modelB_rxn02831_c0)
   ATP + CoA + Succinylbenzoate -> PPi + AMP + H + Succinylbenzoyl CoA  (cytosol_0)
   Genes: unknown gene

1444. O Succinylbenzoyl CoA 1 4 dihydroxy 2 naphthoate lyase (modelB_rxn02898_c0)
   Succinylbenzoyl CoA -> CoA + 1 4 Dihydroxy 2 naphthoate  (cytosol_0)
   Genes: unknown gene

1445. carbon monoxide water ferredoxin oxidoreductase (modelB_rxn07189_c0)
   H2O + CO + Oxidizedferredoxin <-> CO2 + 3 H + Reducedferredoxin  (cytosol_0)
   Genes: RefSeq_._1000569_._4_._NZ_AFUG01000034_._CDS_._2551_._3618_._rev

1446. 4 amino 4 deoxychorismate pyruvate lyase (modelB_rxn03841_c0)
   ADC -> Pyruvate + H + ABEE  (cytosol_0)
   Genes: fig|1000569.4.peg.1

1447. GTP oxaloacetate carboxy lyase adding GTPphosphoenolpyruvate forming (modelB_rxn00305_c0)
   Oxaloacetate + GTP -> CO2 + GDP + Phosphoenolpyruvate  (cytosol_0)
   Genes: (fig|1000569.4.peg.877) or (fig|1000569.4.peg.876)

1448. oxaloacetate carboxy lyase pyruvate forming (modelB_rxn00162_c0)
   Oxaloacetate + H -> CO2 + Pyruvate  (cytosol_0)
   Genes: fig|1000569.4.peg.554

1449. D Glucosamine 1 phosphate 1 6 phosphomutase (modelB_rxn01485_c0)
   D Glucosamine1 phosphate <-> D Glucosamine phosphate  (cytosol_0)
   Genes: (fig|1000569.4.peg.306) or RefSeq.1000569.4.NZ_AFUG01000008.CDS.21043.22398.rev

1450. chorismate pyruvate lyase 4 hydroxybenzoate forming (modelB_rxn00966_c0)
   Chorismate -> Pyruvate + 4 Hydroxybenzoate  (cytosol_0)
   Genes: unknown gene

1451. 4 hydroxybenzoate carboxy lyase phenol forming (modelB_rxn00921_c0)
   H + 4 Hydroxybenzoate <-> CO2 + Phenol  (cytosol_0)
   Genes: RefSeq.1000569.4.NZ_AFUG01000036.CDS.59081.59719.rev or (fig|1000569.4.peg.1146)

1452. chorismate hydroxymutase (modelB_rxn01258_c0)
   Chorismate -> Isochorismate  (cytosol_0)
   Genes: unknown gene

1453. Acetoacetate CoA ligase AMP forming (modelB_rxn00988_c0)
   ATP + CoA + Acetoacetate -> PPi + AMP + H + Acetoacetyl CoA  (cytosol_0)
   Genes: (fig|1000569.4.peg.848) and unknown gene

1454. acetone carbon dioxide ligase AMP forming (modelB_rxn04000_c0)
   2 H2O + ATP + CO2 + Acetone <-> 2 Phosphate + AMP + 4 H + Acetoacetate  (cytosol_0)
   Genes: RefSeq_._1000569_._4_._NZ_AFUG01000008_._CDS_._127675_._129672_._rev

1455. 5 Methylthio 5 deoxy D ribose 1 phosphate ketol isomerase (modelB_rxn03057_c0)
   methylthioribose 1 phosphate <-> methylthioribulose 1 phosphate  (cytosol_0)
   Genes: fig|1000569.4.peg.951

1456. S adenosyl L methionine S adenosyl L methionine 3 amino 3 carboxypropyltransferase (modelB_rxn00055_c0)
   3 S Adenosyl L methionine <-> 4 H + 3 5 Methylthioadenosine + Nicotianamine  (cytosol_0)
   Genes: fig|1000569.4.peg.1496

1457. S Adenosyl L methionine hydrolase (modelB_rxn00125_c0)
   H + 5 Methylthioadenosine + L Homoserine -> H2O + S Adenosyl L methionine  (cytosol_0)
   Genes: unknown gene

1458. S adenosylmethione 2 demethylmenaquinone methyltransferase (modelB_rxn10094_c0)
   S Adenosyl L methionine + 2 Demethylmenaquinone 8 -> S Adenosyl homocysteine + H + Menaquinone 8  (cytosol_0)
   Genes: fig|1000569.4.peg.1490

1459. L Lactate dehydrogenase menaquinone (modelB_rxn08793_c0)
   L Lactate + Menaquinone 8 -> Pyruvate + Menaquinol 8  (cytosol_0)
   Genes: (fig|1000569.4.peg.1298) or (fig|1000569.4.peg.1166) or (fig|1000569.4.peg.757)

1460. Glycolate oxidase (modelB_rxn08656_c0)
   Glycolate + Menaquinone 8 -> Glyoxalate + Menaquinol 8  (cytosol_0)
   Genes: unknown gene and ((fig|1000569.4.peg.1427) or (fig|1000569.4.peg.792) or (fig|1000569.4.peg.1021) or (fig|1000569.4.peg.1057)) and unknown gene

1461. aldehyde dehydrogenase glyoxylate NAD (modelB_rxn05734_c0)
   H2O + NAD + Glyoxalate <-> NADH + 2 H + Oxalate  (cytosol_0)
   Genes: fig|1000569.4.peg.30

1462. Oxalate CoA ligase AMP forming (modelB_rxn01135_c0)
   ATP + CoA + Oxalate <-> PPi + AMP + Oxalyl CoA  (cytosol_0)
   Genes: fig|1000569.4.peg.746

1463. Glycolate oxidase (modelB_rxn08655_c0)
   Glycolate + Ubiquinone 8 <-> Glyoxalate + Ubiquinol 8  (cytosol_0)
   Genes: unknown gene and ((fig|1000569.4.peg.1427) or (fig|1000569.4.peg.792) or (fig|1000569.4.peg.1021) or (fig|1000569.4.peg.1057)) and unknown gene

1464. S Adenosyl L methionine 8 amino 7 oxononanoate aminotransferase (modelB_rxn02312_c0)
   S Adenosyl L methionine + 8 Amino 7 oxononanoate <-> 7 8 Diaminononanoate + S Adenosyl 4 methylthio 2 oxobutanoate  (cytosol_0)
   Genes: fig|1000569.4.peg.1296

1465. 7 8 Diaminononanoate carbon dioxide cyclo ligase (modelB_rxn02277_c0)
   ATP + CO2 + 7 8 Diaminononanoate -> ADP + Phosphate + 3 H + Dethiobiotin  (cytosol_0)
   Genes: fig|1000569.4.peg.1295

1466. R06859 (modelB_rxn04674_c0)
   S Adenosyl L methionine + Demethylphylloquinone -> S Adenosyl homocysteine + H + Vitamin K1  (cytosol_0)
   Genes: (fig|1000569.4.peg.1490) or (fig|1000569.4.peg.1490)

1467. S adenosyl L methionine carboxy lyase 5 deoxy 5 adenosyl3 aminopropylmethylsulfonium forming (modelB_rxn00127_c0)
   S Adenosyl L methionine + H -> CO2 + S Adenosylmethioninamine  (cytosol_0)
   Genes: fig|1000569.4.peg.930

1468. S adenosyl L methionine uroporphyrin III C methyltransferase (modelB_rxn02287_c0)
   2 S Adenosyl L methionine + UroporphyrinogenIII -> 2 S Adenosyl homocysteine + H + Precorrin 2  (cytosol_0)
   Genes: unknown gene

1469. S Adenosyl L methionine uroporphyrin III C methyltransferase (modelB_rxn02774_c0)
   NAD + Precorrin 2 -> NADH + 2 H + Sirohydrochlorin  (cytosol_0)
   Genes: unknown gene

1470. sirohydrochlorin cobalt lyase (modelB_rxn04045_c0)
   Co2 + Sirohydrochlorin <-> 2 H + Cobalt precorrin 2  (cytosol_0)
   Genes: fig|1000569.4.peg.1347

1471. S Adenosyl L methionine uroporphyrin III C methyltransferase (modelB_rxn02056_c0)
   Sirohydrochlorin + Fe2 -> 2 H + Siroheme  (cytosol_0)
   Genes: unknown gene

1472. S Aminomethyldihydrolipoylprotein 6S tetrahydrofolate aminomethyltransferase ammonia forming (modelB_rxn01652_c0)
   H2O + 5 10 Methenyltetrahydrofolate <-> H + 5 Formyltetrahydrofolate  (cytosol_0)
   Genes: (fig|1000569.4.peg.1185) or RefSeq.1000569.4.NZ_AFUG01000038.CDS.39911.40522.fwd

1473. 5 Formyltetrahydrofolate cyclo ligase ADP forming (modelB_rxn01653_c0)
   ATP + 5 Formyltetrahydrofolate -> ADP + Phosphate + 5 10 Methenyltetrahydrofolate  (cytosol_0)
   Genes: (fig|1000569.4.peg.684) or RefSeq.1000569.4.NZ_AFUG01000021.CDS.36629.37228.fwd

1474. IMP 1 2 hydrolase decyclizing (modelB_rxn00832_c0)
   H2O + IMP <-> FAICAR  (cytosol_0)
   Genes: ((fig|1000569.4.peg.1186) or (fig|1000569.4.peg.360) or (fig|1000569.4.peg.359)) and ((fig|1000569.4.peg.1186) or (fig|1000569.4.peg.360) or (fig|1000569.4.peg.359))

1475. Glycolate oxidase (modelB_rxn08657_c0)
   Glycolate + 2 Demethylmenaquinone 8 -> Glyoxalate + 2 Demethylmenaquinol 8  (cytosol_0)
   Genes: unknown gene and ((fig|1000569.4.peg.1427) or (fig|1000569.4.peg.792) or (fig|1000569.4.peg.1021) or (fig|1000569.4.peg.1057)) and unknown gene

1476. R04594 (modelB_rxn03150_c0)
   H2O + alpha Ribazole 5 phosphate -> Phosphate + alpha Ribazole  (cytosol_0)
   Genes: unknown gene

1477. anteisoheptadecanoyl Diacylglycerol kinase (modelB_rxn10254_c0)
   ADP + 1 2 dianteisoheptadecanoyl sn glycerol 3 phosphate -> ATP + 1 2 Dianteisoheptadecanoyl sn glycerol  (cytosol_0)
   Genes: unknown gene

1478. anteisoheptadecanoyl UDP glucosyltransferase monoglucosyl (modelB_rxn10284_c0)
   UDP glucose + 1 2 Dianteisoheptadecanoyl sn glycerol -> UDP + Monoglucosyl 1 2 dianteisoheptadecanoylglycerol  (cytosol_0)
   Genes: unknown gene

1479. anteisoheptadecanoyl UDP glucosyltransferase diglucosyl (modelB_rxn10275_c0)
   UDP glucose + Monoglucosyl 1 2 dianteisoheptadecanoylglycerol -> UDP + Diglucosyl 1 2 dianteisoheptadecanoylglycerol  (cytosol_0)
   Genes: unknown gene

1480. 4 methyl 3 oxo pentanoyl ACP NADP oxidoreductase (modelB_rxn05410_c0)
   NADPH + H + 4 methyl 3 oxo pentanoyl ACP <-> NADP + 4 methyl 3 hydroxy pentanoyl ACP  (cytosol_0)
   Genes: (fig|1000569.4.peg.939) or (fig|1000569.4.peg.1080)

1481. 4 methyl 3 oxo hexanoyl ACP NADP oxidoreductase (modelB_rxn05360_c0)
   NADPH + H + 4 methyl 3 oxo hexanoyl ACP <-> NADP + 4 methyl 3 hydroxy hexanoyl ACP  (cytosol_0)
   Genes: (fig|1000569.4.peg.939) or (fig|1000569.4.peg.1080)

1482. 4 methyl 3 hydroxy hexanoyl ACP hydro lyase (modelB_rxn05361_c0)
   4 methyl 3 hydroxy hexanoyl ACP -> H2O + 4 methyl trans hex 2 enoyl ACP  (cytosol_0)
   Genes: unknown gene

1483. 4 methyl trans hex 2 enoyl ACP NADP oxidoreductase A specific (modelB_rxn05362_c0)
   NADPH + H + 4 methyl trans hex 2 enoyl ACP -> NADP + 4 methyl hexanoyl ACP  (cytosol_0)
   Genes: unknown gene

1484. UDP apiose apigenin 7 O beta D glucoside 2 O beta D apiofuranosyltransferase (modelB_rxn03120_c0)
   UDP apiose + Cosmetin <-> UDP + Apiin  (cytosol_0)
   Genes: (fig|1000569.4.peg.682) or RefSeq.1000569.4.NZ_AFUG01000021.CDS.35100.36206.fwd

1485. trans 2 Methyl 5 isopropylhexa 2 5 dienal dehydrogenase (modelB_rxn04271_c0)
   H2O + NAD + trans 2 Methyl 5 isopropylhexa 2 5 dienal <-> NADH + 2 H + trans 2 Methyl 5 isopropylhexa 2 5 dienoic acid  (cytosol_0)
   Genes: RefSeq.1000569.4.NZ_AFUG01000035.CDS.8572.9606.rev or (fig|1000569.4.peg.981)

1486. DNA replication (modelB_rxn13783_c0)
   -> DNA replication  (cytosol_0)
   Genes: (fig|1000569.4.peg.582) and (fig|1000569.4.peg.1331) and (RefSeq.1000569.4.NZ_AFUG01000020.CDS.4203.6014.fwd or (fig|1000569.4.peg.628)) and unknown genes and ((fig|1000569.4.peg.23) or (fig|1000569.4.peg.561)) and (fig|1000569.4.peg.578) and (fig|1000569.4.peg.1372) and (RefSeq.1000569.4.NZ_AFUG01000036.CDS.26534.27118.rev or (fig|1000569.4.peg.1115)) and unknown genes and (fig|1000569.4.peg.1116) and unknown gene and ((fig|1000569.4.peg.924) or RefSeq.1000569.4.NZ_AFUG01000032.CDS.52470.54740.rev) and ((fig|1000569.4.peg.1337) or RefSeq.1000569.4.NZ_AFUG01000043.CDS.43813.45309.rev) and (fig|1000569.4.peg.1323) and (fig|1000569.4.peg.398) and (fig|1000569.4.peg.1336) and (fig|1000569.4.peg.879) and (fig|1000569.4.peg.942) and unknown genes

1487. ATP guanidinoethyyl methyl phosphate phosphotransferase (modelB_rxn03046_c0)
   ATP + Guanidinoethyl methyl phosphate <-> ADP + H + N Phosphoguanidinoethyl methyl phosphate  (cytosol_0)
   Genes: fig|1000569.4.peg.500

1488. ATP dCMP phosphotransferase (modelB_rxn01219_c0)
   ATP + H + dCMP <-> ADP + dCDP  (cytosol_0)
   Genes: RefSeq.1000569.4.NZ_AFUG01000036.CDS.23922.24593.rev or (fig|1000569.4.peg.1112)

1489. succinate dehyrdogenase (modelB_rxn10126_c0)
   FADH2 + Ubiquinone 8 -> FAD + H + Ubiquinol 8  (cytosol_0)
   Genes: (fig|1000569.4.peg.277) and ((fig|1000569.4.peg.278) or RefSeq.1000569.4.NZ_AFUG01000007.CDS.125420.126964.rev)

1490. R05113 (modelB_rxn03463_c0)
   CMP N acetylneuraminate + GT1a <-> CMP + H + GQ1  (cytosol_0)
   Genes: fig|1000569.4.peg.988

1491. 3R 3 Hydroxybutanoyl acyl carrier protein hydro lyase (modelB_rxn05334_c0)
   R 3 Hydroxyoctanoyl acyl carrier protein <-> H2O + 2E Octenoyl acp  (cytosol_0)
   Genes: RefSeq_._1000569_._4_._NZ_AFUG01000021_._CDS_._55901_._57082_._rev

1492. Octanoyl acyl carrier protein malonyl CoA C acyltransferasedecarboxylating oxoacyl and enoyl reducing (modelB_rxn05325_c0)
   NADH + H + 2E Octenoyl acp -> NAD + Octanoyl ACP  (cytosol_0)
   Genes: RefSeq_._1000569_._4_._NZ_AFUG01000021_._CDS_._55901_._57082_._rev

1493. Creatinine iminohydrolase (modelB_rxn02090_c0)
   H2O + H + Creatinine <-> NH3 + N Methylhydantoin  (cytosol_0)
   Genes: RefSeq.1000569.4.NZ_AFUG01000032.CDS.35137.35664.fwd or ((fig|1000569.4.peg.777) or (fig|1000569.4.peg.1090))

1494. L serine ammonia lyase (modelB_rxn00165_c0)
   L Serine -> NH3 + Pyruvate  (cytosol_0)
   Genes: (fig|1000569.4.peg.1475) and (fig|1000569.4.peg.1476)

1495. ATP nucleoside phosphate phosphotransferase (modelB_rxn05814_c0)
   ATP + Nucleoside phosphate <-> ADP + NDP  (cytosol_0)
   Genes: (fig|1000569.4.peg.874) or RefSeq.1000569.4.NZ_AFUG01000032.CDS.4097.4708.fwd

1496. 2 Hydroxy 6 oxo octa 2 4 dienoate acylhydrolase (modelB_rxn03667_c0)
   H2O + 2 Hydroxy 6 oxo octa 2 4 dienoate <-> H + Propionate + Oxopent 4 enoate  (cytosol_0)
   Genes: fig|1000569.4.peg.94

1497. 2 hydroxy 6 oxo 2 aminophenyl hexa 2 4 dienoate benzoylhydrolase (modelB_rxn03666_c0)
   H2O + 2 Hydroxy 6 oxo 2 aminophenyl hexa 2 4 dienoate <-> H + Anthranilate + Oxopent 4 enoate  (cytosol_0)
   Genes: fig|1000569.4.peg.94

1498. R07802 (modelB_rxn07609_c0)
   H2O + 2 Hydroxy 6 oxo 6 2 carboxyphenyl hexa 2 4 dienoate <-> H + Oxopent 4 enoate + Phthalate  (cytosol_0)
   Genes: fig|1000569.4.peg.94

1499. 2 Hydroxy 6 oxo 7 methylocta 2 4 dienoate acylhydrolase (modelB_rxn03665_c0)
   H2O + 2 Hydroxy 6 oxo 7 methylocta 2 4 dienoate <-> H + Oxopent 4 enoate + Isobutyrate  (cytosol_0)
   Genes: fig|1000569.4.peg.94

1500. 2 formylbenzoate NAD oxidoreductase (modelB_rxn03915_c0)
   H2O + NAD + o Formylbenzoic acid <-> NADH + 2 H + Phthalate  (cytosol_0)
   Genes: RefSeq.1000569.4.NZ_AFUG01000035.CDS.8572.9606.rev or (fig|1000569.4.peg.981)

1501. diphosphate phosphohydrolase (modelB_rxn00001_c0)
   H2O + PPi -> 2 Phosphate + H  (cytosol_0)
   Genes: fig|1000569.4.peg.399

1502. diphthine ammonia ligase ADP forming (modelB_rxn06425_c0)
   ATP + NH3 + Diphthine <-> ADP + Phosphate + H + Diphthamide  (cytosol_0)
   Genes: RefSeq_._1000569_._4_._NZ_AFUG01000032_._CDS_._36573_._38483_._rev

1503. R07763 (modelB_rxn07577_c0)
   NADPH + H + 3 Oxostearoyl acp <-> NADP + 3 Hydroxystearoyl acp  (cytosol_0)
   Genes: RefSeq_._1000569_._4_._NZ_AFUG01000035_._CDS_._104612_._105355_._rev

1504. Glycerophosphodiester phosphodiesterase (modelB_rxn08669_c0)
   H2O + Glycerophosphoglycerol -> H + Glycerol 3 phosphate + Glycerol  (cytosol_0)
   Genes: fig|1000569.4.peg.581

1505. ATP shikimate 3 phosphotransferase (modelB_rxn01739_c0)
   ATP + Shikimate <-> ADP + H + 3 phosphoshikimate  (cytosol_0)
   Genes: (fig|1000569.4.peg.895) or RefSeq.1000569.4.NZ_AFUG01000049.CDS.35577.36092.rev or RefSeq.1000569.4.NZ_AFUG01000032.CDS.25420.26007.fwd

1506. LL 2 6 Diaminoheptanedioate 2 epimerase (modelB_rxn01974_c0)
   LL 2 6 Diaminopimelate <-> meso 2 6 Diaminopimelate  (cytosol_0)
   Genes: (fig|1000569.4.peg.1324) or RefSeq.1000569.4.NZ_AFUG01000043.CDS.29381.30154.rev

1507. guanosine 3 5 bisdiphosphate 3 diphosphohydrolase (modelB_rxn00242_c0)
   H2O + Guanosine 3 5 bisdiphosphate -> PPi + GDP  (cytosol_0)
   Genes: fig|1000569.4.peg.1253

1508. 1 Pyrroline 4 hydroxy 2 carboxylate aminohydrolase decyclizing (modelB_rxn01635_c0)
   NH3 + 2 5 Dioxopentanoate -> H2O + H + 1 Pyrroline 4 hydroxy 2 carboxylate  (cytosol_0)
   Genes: fig|1000569.4.peg.1216

1509. R04661 (modelB_rxn03185_c0)
   CMP N acetylneuraminate + GD1a <-> CMP + H + GT1b  (cytosol_0)
   Genes: fig|1000569.4.peg.988

1510. R03790 (modelB_rxn02687_c0)
   NAD + R Mandelate <-> NADH + H + Benzoylformate  (cytosol_0)
   Genes: RefSeq.1000569.4.NZ_AFUG01000035.CDS.8572.9606.rev or (fig|1000569.4.peg.981)

1511. ATP AMP phosphotransferase (modelB_rxn00097_c0)
   ATP + AMP + H <-> 2 ADP  (cytosol_0)
   Genes: ((fig|1000569.4.peg.532) or RefSeq.1000569.4.NZ_AFUG01000014.CDS.10743.11393.fwd) or (RefSeq.1000569.4.NZ_AFUG01000032.CDS.75238.76056.rev or RefSeq.1000569.4.NZ_AFUG01000018.CDS.35019.35825.fwd)

1512. hydroxycinnamoyl CoA anthocyanidin 3 5 diglucoside 5 O glucoside 6 O hydroxycinnamoyltransferase (modelB_rxn07670_c0)
   4 Coumaroyl CoA + Pelargonin <-> CoA + Pelargonidin 3 O beta D glucoside 5 O 6 coumaroyl beta D glucoside  (cytosol_0)
   Genes: fig|1000569.4.peg.1390

1513. R08086 (modelB_rxn07875_c0)
   H2O + NAD + Geranial <-> NADH + 2 H + Geranic acid  (cytosol_0)
   Genes: RefSeq.1000569.4.NZ_AFUG01000035.CDS.8572.9606.rev or (fig|1000569.4.peg.981)

1514. methionyl aminopeptidase (modelB_rxn12638_c0)
   H2O + gly pro L -> Glycine + L Proline  (cytosol_0)
   Genes: (fig|1000569.4.peg.533) or (fig|1000569.4.peg.1261) or (fig|1000569.4.peg.995)

1515. R07418 (modelB_rxn05127_c0)
   H2O + NADP + gamma glutamyl gamma butyraldehyde -> NADPH + 2 H + gamma Glutamyl GABA  (cytosol_0)
   Genes: RefSeq.1000569.4.NZ_AFUG01000035.CDS.8572.9606.rev or (fig|1000569.4.peg.981)

1516. FACOAL150anteiso (modelB_rxn05248_c0)
   ATP + CoA + fa4 -> PPi + AMP + fa4coa  (cytosol_0)
   Genes: fig|1000569.4.peg.848

1517. GTP 7 8 8 9 dihydrolase diphosphate forming (modelB_rxn00300_c0)
   3 H2O + GTP -> PPi + Formate + 3 H + 2 5 Diamino 6 5 phosphoribosylamino 4 pyrimidineone  (cytosol_0)
   Genes: (fig|1000569.4.peg.777) or (fig|1000569.4.peg.1090)

1518. 2 5 Diamino 6 hydroxy 4 5 phosphoribosylamino pyrimidine 2 aminohydrolase (modelB_rxn02475_c0)
   H2O + H + 2 5 Diamino 6 5 phosphoribosylamino 4 pyrimidineone -> NH3 + 5 Amino 6 5 phosphoribosylaminouracil  (cytosol_0)
   Genes: (fig|1000569.4.peg.1216) and (fig|1000569.4.peg.1216)

1519. 5 amino 6 5 phosphoribitylaminouracil NADP 1 oxidoreductase (modelB_rxn02474_c0)
   NADP + 5 Amino 6 5 phosphoribitylaminouracil <-> NADPH + H + 5 Amino 6 5 phosphoribosylaminouracil  (cytosol_0)
   Genes: (fig|1000569.4.peg.1216) or (fig|1000569.4.peg.1216)

1520. lactate oxidation (modelB_rxn08792_c0)
   L Lactate + Ubiquinone 8 -> Pyruvate + Ubiquinol 8  (cytosol_0)
   Genes: (fig|1000569.4.peg.1298) or (fig|1000569.4.peg.1166) or (fig|1000569.4.peg.757)

1521. 5 fluoromuconolactone lyase decyclizing (modelB_rxn07907_c0)
   H + 2 Fluoro cis cis muconate <-> 5 Fluoromuconolactone  (cytosol_0)
   Genes: RefSeq_._1000569_._4_._NZ_AFUG01000032_._CDS_._32662_._33360_._fwd or RefSeq_._1000569_._4_._NZ_AFUG01000007_._CDS_._82651_._84363_._rev

1522. sarcosine oxygen oxidoreductase demethylating (modelB_rxn00433_c0)
   H2O + O2 + Sarcosine -> H2O2 + Glycine + Formaldehyde  (cytosol_0)
   Genes: (fig|1000569.4.peg.1498) and unknown gene

1523. 3R 3 Hydroxypalmitoyl acyl carrier protein hydro lyase (modelB_rxn05335_c0)
   HMA <-> H2O + 2E Tetradecenoyl acp  (cytosol_0)
   Genes: RefSeq_._1000569_._4_._NZ_AFUG01000021_._CDS_._55901_._57082_._rev

1524. Tetradecanoyl acyl carrier protein malonyl CoA C acyltransferasedecarboxylating oxoacyl and enoyl reducing (modelB_rxn05323_c0)
   NADH + 2 H + 2E Tetradecenoyl acp -> NAD + Myristoyl ACP  (cytosol_0)
   Genes: RefSeq_._1000569_._4_._NZ_AFUG01000021_._CDS_._55901_._57082_._rev

1525. R05075 (modelB_rxn06848_c0)
   Lauroyl KDO2 lipid IVA + Myristoyl ACP -> kdo2 lipid a + ACP  (cytosol_0)
   Genes: RefSeq_._1000569_._4_._NZ_AFUG01000036_._CDS_._31635_._32531_._rev or RefSeq_._1000569_._4_._NZ_AFUG01000029_._CDS_._23463_._24374_._rev

1526. RXN0 5118c (modelB_rxn08710_c0)
   3 H + kdo2 lipid a + ADP L glycero D manno heptose <-> ADP + heptosyl kdo2 lipidA  (cytosol_0)
   Genes: fig|1000569.4.peg.338

1527. sn Glycero 3 phosphocholine glycerophosphohydrolase (modelB_rxn00758_c0)
   H2O + Glycerophosphocholine -> H + Glycerol 3 phosphate + Choline  (cytosol_0)
   Genes: fig|1000569.4.peg.581

1528. R08558 (modelB_rxn12191_c0)
   NADP + Choline <-> NADPH + H + Betaine aldehyde  (cytosol_0)
   Genes: (fig|1000569.4.peg.366) or (fig|1000569.4.peg.1437) or (fig|1000569.4.peg.365)

1529. R08557 (modelB_rxn10770_c0)
   NAD + Choline <-> NADH + H + Betaine aldehyde  (cytosol_0)
   Genes: (fig|1000569.4.peg.366) or (fig|1000569.4.peg.1437) or (fig|1000569.4.peg.365)

1530. CDP 3 6 dideoxy D glucose 2 epimerase (modelB_rxn02975_c0)
   CDPparatose <-> CDPtyvelose  (cytosol_0)
   Genes: (fig|1000569.4.peg.640) or RefSeq.1000569.4.NZ_AFUG01000020.CDS.15447.16601.fwd

1531. Biuret amidohydrolase (modelB_rxn03848_c0)
   H2O + H + Biuret <-> CO2 + NH3 + Urea  (cytosol_0)
   Genes: RefSeq.1000569.4.NZ_AFUG01000040.CDS.40928.41389.rev or (fig|1000569.4.peg.1224)

1532. sucrose sucrose 1 beta D fructosyltransferase (modelB_rxn00012_c0)
   2 Sucrose <-> D Glucose + 1F beta D Fructosylsucrose  (cytosol_0)
   Genes: (fig|1000569.4.peg.919) or RefSeq.1000569.4.NZ_AFUG01000032.CDS.45688.47145.rev

1533. alpha alpha Trehalose 6 phosphate phosphoglucohydrolase (modelB_rxn00606_c0)
   D Glucose + D glucose 6 phosphate -> H2O + Trehalose 6 phosphate  (cytosol_0)
   Genes: unknown gene

1534. UDP glucose D glucose 6 phosphate 1 alpha D glucosyltransferase (modelB_rxn00605_c0)
   UDP + Trehalose 6 phosphate -> UDP glucose + D glucose 6 phosphate  (cytosol_0)
   Genes: unknown gene

1535. UDPglucose vitexin 2 O beta D glucosyltransferase (modelB_rxn02544_c0)
   UDP glucose + Vitexin <-> UDP + Flavosativaside  (cytosol_0)
   Genes: RefSeq_._1000569_._4_._NZ_AFUG01000049_._CDS_._89877_._92012_._fwd or RefSeq_._1000569_._4_._NZ_AFUG01000049_._CDS_._92023_._93546_._fwd

1536. hydroxycinnamoyl CoA anthocyanidin 3 5 diglucoside 5 O glucoside 6 O hydroxycinnamoyltransferase (modelB_rxn07721_c0)
   Caffeoyl CoA + Cyanin <-> CoA + Cyanidin 3 glucoside 5 caffeoylglucoside  (cytosol_0)
   Genes: fig|1000569.4.peg.1390

1537. GTP cytidine 5 phosphotransferase (modelB_rxn00369_c0)
   GTP + Cytidine <-> GDP + CMP + H  (cytosol_0)
   Genes: fig|1000569.4.peg.674

1538. hydroxycinnamoyl CoA anthocyanidin 3 5 diglucoside 5 O glucoside 6 O hydroxycinnamoyltransferase (modelB_rxn07734_c0)
   Caffeoyl CoA + Delphin <-> CoA + Delphinidin 3 glucoside 5 caffoyl glucoside  (cytosol_0)
   Genes: fig|1000569.4.peg.1390

1539. ATP 5 hydroxymethyldeoxycytidylate phosphotransferase (modelB_rxn00108_c0)
   ADP + 2 Deoxy 5 hydroxymethylcytidine 5 diphosphate <-> ATP + H + 5 Hydroxymethyldeoxycytidylate  (cytosol_0)
   Genes: RefSeq_._1000569_._4_._NZ_AFUG01000010_._CDS_._1732_._2706_._fwd

1540. L threonine O 3 phosphate carboxy lyase (modelB_rxn04385_c0)
   H + L Threonine phosphate -> CO2 + R 1 Aminopropan 2 yl phosphate  (cytosol_0)
   Genes: fig|1000569.4.peg.747

1541. ATP ADP phosphatransferase (modelB_rxn14003_c0)
   <->
   Genes: RefSeq_._1000569_._4_._NZ_AFUG01000035_._CDS_._39267_._39806_._rev

1542. R04805 (modelB_rxn03282_c0)
   NAD + 5beta Cholestane 3alpha 7alpha 26 triol <-> NADH + H + 3alpha 7alpha Dihydroxy 5beta cholestan 26 al  (cytosol_0)
   Genes: (fig|1000569.4.peg.366) or (fig|1000569.4.peg.1437) or (fig|1000569.4.peg.365)

1543. R06914 (modelB_rxn04723_c0)
   H2O + NAD + 3 Methylsalicylaldehyde <-> NADH + 2 H + 3 Methylsalicylate  (cytosol_0)
   Genes: RefSeq.1000569.4.NZ_AFUG01000035.CDS.8572.9606.rev or (fig|1000569.4.peg.981)

1544. RNA transcription (modelB_rxn13784_c0)
   -> RNA transcription  (cytosol_0)
   Genes: unknown gene and ((fig|1000569.4.peg.629) or RefSeq.1000569.4.NZ_AFUG01000020.CDS.6020.7306.fwd) and ((fig|1000569.4.peg.1339) or RefSeq.1000569.4.NZ_AFUG01000043.CDS.45995.46354.fwd) and unknown gene and (fig|1000569.4.peg.538) and unknown genes and ((fig|1000569.4.peg.335) or RefSeq.1000569.4.NZ_AFUG01000008.CDS.58894.59982.rev) and (fig|1000569.4.peg.785) and unknown gene and ((fig|1000569.4.peg.1076) or RefSeq.1000569.4.NZ_AFUG01000035.CDS.101283.102005.rev) and (fig|1000569.4.peg.784) and (fig|1000569.4.peg.57)

1545. ATP D tagatose 6 phosphate 1 phosphotransferase (modelB_rxn02314_c0)
   ATP + D Tagatose 6 phosphate <-> ADP + H + D Tagatose 1 6 biphosphate  (cytosol_0)
   Genes: (fig|1000569.4.peg.896) or RefSeq.1000569.4.NZ_AFUG01000032.CDS.25970.26932.fwd

1546. D glycero beta D manno heptose 1 7 bisphosphate 7 phosphohydrolase (modelB_rxn03919_c0)
   H2O + D Glycero D manno heptose1 7 bisphosphate -> Phosphate + D Glycero D manno heptose1 phosphate  (cytosol_0)
   Genes: fig|1000569.4.peg.339

1547. reticuline NADP oxidoreductase (modelB_rxn03211_c0)
   NADPH + 1 2 Dehydroreticuline <-> NADP + R Reticuline  (cytosol_0)
   Genes: RefSeq_._1000569_._4_._NZ_AFUG01000038_._CDS_._21472_._22035_._rev

1548. R07831 (modelB_rxn07622_c0)
   H2O + Dihydrophloroglucinol <-> H + 3 Hydroxy 5 oxohexanoate  (cytosol_0)
   Genes: fig|1000569.4.peg.94

1549. R05363 (modelB_rxn06905_c0)
   H2O + 6 Oxo 2 hydroxy 7 4 chlorophenyl 3 8 8 trichloroocta 2E 4E 7E trienoate <-> H + 2 4 Chlorophenyl 3 3 dichloropropenoate + 2 Hydroxy 3 chloropenta 2 4 dienoate  (cytosol_0)
   Genes: fig|1000569.4.peg.94

1550. 1 4 Lactone hydroxyacylhydrolase (modelB_rxn06461_c0)
   H2O + 1 4 Lactone <-> H + 4 Hydroxyacid  (cytosol_0)
   Genes: RefSeq_._1000569_._4_._NZ_AFUG01000043_._CDS_._101905_._102498_._fwd

1551. N Methylhexanamide amidohydrolase (modelB_rxn02584_c0)
   H2O + N Methylhexanamide <-> Methanamine + Hexanoate  (cytosol_0)
   Genes: fig|1000569.4.peg.805

1552. GTP 7 8 8 9 dihydrolase (modelB_rxn00299_c0)
   H2O + GTP -> Formate + H + 7 8 Dihydroneopterin 3 triphosphate  (cytosol_0)
   Genes: (fig|1000569.4.peg.486) or (fig|1000569.4.peg.1433)

1553. thiol containing reductant hydroperoxide oxidoreductase (modelB_rxn12013_c0)
   2 RSH + ROOH <-> H2O + Alcohol + R S S R  (cytosol_0)
   Genes: RefSeq_._1000569_._4_._NZ_AFUG01000048_._CDS_._3530_._4093_._rev

1554. aldehyde dehydrogenase aminoacetaldehyde NAD (modelB_rxn05735_c0)
   H2O + NAD + Aminoacetaldehyde -> NADH + Glycine + 2 H  (cytosol_0)
   Genes: fig|1000569.4.peg.30

1555. R05649 (modelB_rxn03921_c0)
   H2O + NAD + 1 Hydroxy 2 naphthaldehyde <-> NADH + 2 H + 1 Hydroxy 2 naphthoate  (cytosol_0)
   Genes: RefSeq.1000569.4.NZ_AFUG01000035.CDS.8572.9606.rev or (fig|1000569.4.peg.981)

1556. R04175 (modelB_rxn02916_c0)
   2 Oxo 6 aminocaproate -> H2O + H + delta1 Piperideine 2 carboxylate  (cytosol_0)
   Genes: unknown gene

1557. RXN0 6979c (modelB_rxn12643_c0)
   H2O + Ala Leu -> L Alanine + L Leucine  (cytosol_0)
   Genes: (fig|1000569.4.peg.533) or (fig|1000569.4.peg.1261) or (fig|1000569.4.peg.995)

1558. ATP L homoserine O phosphotransferase (modelB_rxn01300_c0)
   ATP + L Homoserine <-> ADP + H + O Phospho L homoserine  (cytosol_0)
   Genes: (fig|1000569.4.peg.1098) or RefSeq.1000569.4.NZ_AFUG01000036.CDS.11409.12338.rev

1559. O phospho L homoserine phosphate lyase adding waterL threonine forming (modelB_rxn01069_c0)
   H2O + O Phospho L homoserine -> Phosphate + L Threonine  (cytosol_0)
   Genes: (fig|1000569.4.peg.880) or RefSeq.1000569.4.NZ_AFUG01000032.CDS.10159.11673.fwd

1560. 7alpha 12alpha dihydroxy 3 oxochol 4 enoate hydro lyase (modelB_rxn05066_c0)
   7alpha 12alpha Dihydroxy 3 oxochol 4 enoate <-> H2O + 12alpha Hydroxy 3 oxochola 4 6 dienoate  (cytosol_0)
   Genes: RefSeq_._1000569_._4_._NZ_AFUG01000006_._CDS_._18812_._20107_._rev

1561. trans 3 Chloro 2 propene 1 ol NAD oxidoreductase (modelB_rxn14054_c0)
   NAD + trans 3 Chloro 2 propene 1 ol <-> NADH + H + 3 Chloroallyl aldehyde  (cytosol_0)
   Genes: (fig|1000569.4.peg.366) or (fig|1000569.4.peg.1437) or (fig|1000569.4.peg.365)

1562. R04336 (modelB_rxn03012_c0)
   L 2 Amino 6 oxopimelate -> H2O + H + tetrahydrodipicolinate  (cytosol_0)
   Genes: unknown gene

1563. carbonate hydro lyase carbon dioxide forming (modelB_rxn00102_c0)
   H + H2CO3 <-> H2O + CO2  (cytosol_0)
   Genes: (fig|1000569.4.peg.150) or (RefSeq.1000569.4.NZ_AFUG01000008.CDS.122150.122716.rev or RefSeq.1000569.4.NZ_AFUG01000006.CDS.32744.33298.rev)

1564. Secondary (modelB_rxn05872_c0)
   NAD + Secondary alcohol <-> NADH + H + Ketone  (cytosol_0)
   Genes: (fig|1000569.4.peg.366) or (fig|1000569.4.peg.1437) or (fig|1000569.4.peg.365)

1565. FACOAL170anteiso (modelB_rxn05251_c0)
   ATP + CoA + fa12 -> PPi + AMP + fa12coa  (cytosol_0)
   Genes: fig|1000569.4.peg.848

1566. cis 3 chloro 2 propene 1 ol NAD oxidoreductase (modelB_rxn14089_c0)
   NAD + cis 3 Chloro 2 propene 1 ol <-> NADH + H + cis 3 Chloroallyl aldehyde  (cytosol_0)
   Genes: (fig|1000569.4.peg.366) or (fig|1000569.4.peg.1437) or (fig|1000569.4.peg.365)

1567. 2 Hydroxy 6 oxonona 2 4 diene 1 9 dioate succinylhydrolase (modelB_rxn01895_c0)
   H2O + 2 Hydroxy 6 oxonona 2 4 diene 1 9 dioate -> Succinate + H + Oxopent 4 enoate  (cytosol_0)
   Genes: fig|1000569.4.peg.94

1568. ammonia NAD oxidoreductase (modelB_rxn00109_c0)
   H2O + NAD + NH3 <-> NADH + 2 H + Hydroxylamine  (cytosol_0)
   Genes: (fig|1000569.4.peg.1506) or RefSeq.1000569.4.NZ_AFUG01000049.CDS.81415.82647.fwd or (fig|1000569.4.peg.1505)

1569. Butyryl acyl carrier protein malonyl CoA C acyltransferasedecarboxylating oxoacyl and enoyl reducing (modelB_rxn05322_c0)
   NADH + 2 H + But 2 enoyl acyl carrier protein -> NAD + Butyryl ACP  (cytosol_0)
   Genes: RefSeq_._1000569_._4_._NZ_AFUG01000021_._CDS_._55901_._57082_._rev

1570. Protein biosynthesis (modelB_rxn13782_c0)
   -> Protein biosynthesis  (cytosol_0)
   Genes: (fig|1000569.4.peg.1010) and (fig|1000569.4.peg.527) and (fig|1000569.4.peg.528) and (fig|1000569.4.peg.523) and (fig|1000569.4.peg.513) and (fig|1000569.4.peg.1373) and (fig|1000569.4.peg.963) and (fig|1000569.4.peg.525) and (fig|1000569.4.peg.515) and (fig|1000569.4.peg.514) and unknown gene and (fig|1000569.4.peg.667) and (fig|1000569.4.peg.390) and (fig|1000569.4.peg.865) and (fig|1000569.4.peg.328) and (fig|1000569.4.peg.443) and (fig|1000569.4.peg.788) and (fig|1000569.4.peg.519) and (fig|1000569.4.peg.46) and (fig|1000569.4.peg.498) and (fig|1000569.4.peg.387) and (fig|1000569.4.peg.537) and (fig|1000569.4.peg.329) and (fig|1000569.4.peg.395) and (fig|1000569.4.peg.783) and ((fig|1000569.4.peg.1017) or RefSeq.1000569.4.NZ_AFUG01000035.CDS.39864.41159.rev) and (fig|1000569.4.peg.530) and ((fig|1000569.4.peg.1223) or RefSeq.1000569.4.NZ_AFUG01000040.CDS.39981.40928.rev) and (fig|1000569.4.peg.1246) and (fig|1000569.4.peg.800) and (fig|1000569.4.peg.516) and (fig|1000569.4.peg.1338) and (fig|1000569.4.peg.799) and (fig|1000569.4.peg.1416) and (fig|1000569.4.peg.965) and (fig|1000569.4.peg.1033) and (fig|1000569.4.peg.1032) and (fig|1000569.4.peg.676) and (fig|1000569.4.peg.831) and (fig|1000569.4.peg.536) and (fig|1000569.4.peg.512) and unknown gene and (fig|1000569.4.peg.410) and (fig|1000569.4.peg.1371) and (fig|1000569.4.peg.520) and (fig|1000569.4.peg.521) and (fig|1000569.4.peg.1097) and (fig|1000569.4.peg.787) and (fig|1000569.4.peg.594) and (fig|1000569.4.peg.517) and (fig|1000569.4.peg.522) and (fig|1000569.4.peg.526) and (fig|1000569.4.peg.394) and (fig|1000569.4.peg.529) and (fig|1000569.4.peg.1247) and (fig|1000569.4.peg.296) and (fig|1000569.4.peg.465) and (fig|1000569.4.peg.1026) and (fig|1000569.4.peg.396) and (fig|1000569.4.peg.1415) and (fig|1000569.4.peg.524) and (fig|1000569.4.peg.1239) and (fig|1000569.4.peg.511) and (fig|1000569.4.peg.518) and (fig|1000569.4.peg.625) and (fig|1000569.4.peg.409) and (fig|1000569.4.peg.868) and (fig|1000569.4.peg.616) and (fig|1000569.4.peg.1417) and (fig|1000569.4.peg.1068) and (fig|1000569.4.peg.510) and (fig|1000569.4.peg.1262) and (fig|1000569.4.peg.535) and unknown gene and (fig|1000569.4.peg.86) and (fig|1000569.4.peg.539) and (fig|1000569.4.peg.441)